Thiamine metabolism in Methylotuvimicrobium alcaliphilum 20Z
Subsystem of KBase model GCF_000968535.2, a genome-scale metabolic model of Methylotuvimicrobium alcaliphilum 20Z. It holds 6 reactions and 7 genes.
The model file names no subsystems; reactions are grouped by the subsystem or pathway that their identifiers have in BiGG, VMH, KEGG or MetaCyc, so a group may be only a fragment of its pathway.

- ATP + Toxopyrimidine <-> ADP + H+ + 4-Amino-5-phosphomethyl-2-methylpyrimidine in the cytosol. ATP:4-amino-5-hydroxymethyl-2-methylpyrimidine 5-phosphotransferase (EC 2.7.1.49), encoded by MEALZ_RS05010. KEGG R03471.
- ATP + H+ + 4-Amino-5-phosphomethyl-2-methylpyrimidine <-> ADP + 4-Amino-2-methyl-5-diphosphomethylpyrimidine in the cytosol. ATP:4-amino-2-methyl-5-phosphomethylpyrimidine phosphotransferase (EC 2.7.4.7), encoded by MEALZ_RS05010. KEGG R04509.
- 4-Methyl-5--2-phosphoethyl-thiazole + 4-Amino-2-methyl-5-diphosphomethylpyrimidine <-> PPi + Thiamine phosphate in the cytosol. 2-methyl-4-amino-5-hydroxymethylpyrimidine-diphosphate:4-methyl-5-(2-phosphoethyl)-thiazole 2-methyl-4-aminopyridine-5-methenyltransferase (EC 2.5.1.3), encoded by MEALZ_RS05005. KEGG R03223.
- ATP + H+ + Thiamine phosphate <-> ADP + TPP in the cytosol. ATP:thiamin-phosphate phosphotransferase (EC 2.7.4.16), encoded by MEALZ_RS14195. KEGG R00617.
- Glycine -> 3 H+ + Iminoglycine in the cytosol. glycine oxidase (EC 1.4.3.19), encoded by MEALZ_RS02880 and MEALZ_RS19245. KEGG R07463.
- Pyruvate + H+ + Glyceraldehyde3-phosphate -> CO2 + 1-deoxy-D-xylulose5-phosphate in the cytosol. 1-Deoxy-D-xylulose-5-phosphate pyruvate-lyase (carboxylating) (EC 2.2.1.7), encoded by MEALZ_RS06450 and MEALZ_RS15105. KEGG R05636.